Alanine, aspartate and glutamate metabolism in Staphylococcus hominis
Subsystem of 1290.0 (lanl/friendlyNets), a genome-scale metabolic model of Staphylococcus hominis. It holds 15 reactions and 16 genes.
The model file names no subsystems; reactions are grouped by the subsystem or pathway that their identifiers have in BiGG, VMH, KEGG or MetaCyc, so a group may be only a fragment of its pathway.

1. Carbon-dioxide:ammonia ligase (ADP-forming,carbamate-phosphorylating) (rxn00113_c0), EC 6.3.4.16, 6.3.4.16-
   H2O + 2 ATP + CO2 + NH3 → Carbamoylphosphate + 2 ADP + Phosphate + 3 H+  (cytosol)
   Genes: QKW66737.1

2. L-Alanine:NAD+ oxidoreductase (deaminating) (rxn00278_c0), EC 1.4.1.1
   H2O + NAD + L-Alanine ⇌ NADH + NH3 + Pyruvate + H+  (cytosol)
   Genes: QKW66992.1

3. (S)-1-pyrroline-5-carboxylate:NADP+ oxidoreductase (rxn00504_c0), EC 1.5.1.12
   2 H2O + NADP + 1-Pyrroline-5-carboxylate ⇌ NADPH + L-Glutamate + H+  (cytosol)
   Genes: QKW66365.1

4. L-glutamine:D-fructose-6-phosphate isomerase (deaminating) (rxn00555_c0), EC 2.6.1.16
   L-Glutamine + D-fructose-6-phosphate ⇌ L-Glutamate + D-Glucosamine phosphate  (cytosol)
   Genes: QKW66713.1

5. L-Glutamate:NAD+ oxidoreductase (deaminating) (rxn00182_c0), EC 1.4.1.2, 1.4.1.3, 1.4.1.4
   H2O + NAD + L-Glutamate ⇌ NADH + NH3 + 2-Oxoglutarate + H+  (cytosol)
   Genes: QKW67671.1

6. L-Glutamate:NADP+ oxidoreductase (deaminating) (rxn00184_c0), EC 1.4.1.3, 1.4.1.4
   H2O + NADP + L-Glutamate ⇌ NADPH + NH3 + 2-Oxoglutarate + H+  (cytosol)
   Genes: QKW68030.1 or QKW67430.1

7. L-Aspartate:2-oxoglutarate aminotransferase (rxn00260_c0), EC 2.6.1.1
   2-Oxoglutarate + L-Aspartate ⇌ L-Glutamate + Oxaloacetate  (cytosol)
   Genes: QKW67795.1 or QKW66825.1 or QKW68203.1

8. L-Glutamate:ammonia ligase (ADP-forming) (rxn00187_c0), EC 6.3.1.2
   ATP + NH3 + L-Glutamate → ADP + Phosphate + L-Glutamine + H+  (cytosol)
   Genes: QKW67319.1

9. L-Glutamine amidohydrolase (rxn00189_c0), EC 3.5.1.2, 3.5.1.38, 6.3.5.4
   H2O + L-Glutamine → NH3 + L-Glutamate  (cytosol)
   Genes: QKW67420.1 or QKW67421.1

10. L-Glutamate:NADP+ oxidoreductase (transaminating) (rxn00085_c0), EC 1.4.1.13
   NADP + 2 L-Glutamate ⇌ NADPH + 2-Oxoglutarate + L-Glutamine + H+  (cytosol)
   Genes: QKW68030.1 and QKW67430.1

11. L-Alanine:glyoxylate aminotransferase (rxn00272_c0), EC 2.6.1.44
   L-Alanine + Glyoxalate → Pyruvate + Glycine  (cytosol)

12. 2-(Nomega-L-arginino)succinate arginine-lyase (fumarate-forming) (rxn00802_c0), EC 4.3.2.1
   L-Argininosuccinate ⇌ L-Arginine + Fumarate  (cytosol)
   Genes: QKW67669.1

13. L-Citrulline:L-aspartate ligase (AMP-forming) (rxn01434_c0), EC 6.3.4.5
   ATP + L-Aspartate + Citrulline → PPi + AMP + 2 H+ + L-Argininosuccinate  (cytosol)
   Genes: QKW67668.1

14. L-Asparagine amidohydrolase (rxn00342_c0), EC 3.5.1.1, 3.5.1.38
   L-Asparagine + H2O → NH3 + L-Aspartate  (cytosol)
   Genes: QKW67187.1

15. L-Aspartate:ammonia ligase (AMP-forming) (rxn00340_c0), EC 6.3.1.1, 6.3.5.4
   ATP + NH3 + L-Aspartate → PPi + AMP + 2 H+ + L-Asparagine  (cytosol)